Cardiolipin Biosynthesis CL(i-13:0/i-12:0/i-16:0/a-21:0)[rac] (SMP0431980)

Organism: Mus musculus
Category: Metabolite Pathway / Metabolic

Description:
Cardiolipin (CL) is an important component of the inner mitochondrial membrane where it constitutes about 20% of the total lipid composition. It is essential for the optimal function of numerous enzymes that are involved in mitochondrial energy metabolism (Wikipedia). Cardiolipin biosynthesis occurs mainly in the mitochondria, but there also exists an alternative synthesis route for CDP-diacylglycerol that takes place in the endoplasmic reticulum. This second route may supplement this pathway. All membrane-localized enzymes are coloured dark green in the image. First, dihydroxyacetone phosphate (or glycerone phosphate) from glycolysis is used by the cytosolic enzyme glycerol-3-phosphate dehydrogenase [NAD(+)] to synthesize sn-glycerol 3-phosphate. Second, the mitochondrial outer membrane enzyme glycerol-3-phosphate acyltransferase esterifies an acyl-group to the sn-1 position of sn-glycerol 3-phosphate to form 1-acyl-sn-glycerol 3-phosphate (lysophosphatidic acid or LPA). Third, the enzyme 1-acyl-sn-glycerol-3-phosphate acyltransferase converts LPA into phosphatidic acid (PA or 1,2-diacyl-sn-glycerol 3-phosphate) by esterifying an acyl-group to the sn-2 position of the glycerol backbone. PA is then transferred to the inner mitochondrial membrane to continue cardiolipin synthesis. Fourth, magnesium-dependent phosphatidate cytidylyltransferase catalyzes the conversion of PA into CDP-diacylglycerol. Fifth, CDP-diacylglycerol--glycerol-3-phosphate 3-phosphatidyltransferase synthesizes phosphatidylglycerophosphate (PGP). Sixth, phosphatidylglycerophosphatase and protein-tyrosine phosphatase dephosphorylates PGP to form phosphatidylglycerol (PG). Last, cardiolipin synthase catalyzes the synthesis of cardiolipin by transferring a phosphatidyl group from a second CDP-diacylglycerol to PG. It requires a divalent metal cation cofactor.

Reactions among these elements:
1. Dihydroxyacetone phosphate + NADH => Glycerol 3-phosphate + NAD; catalyst: Glycerol-3-phosphate dehydrogenase [NAD(+)], cytoplasmic (Gpd1)
2. Isotridecanoyl-CoA + Glycerol 3-phosphate => Coenzyme A + LysoPA(i-13:0/0:0); catalyst: Glycerol-3-phosphate acyltransferase
3. LysoPA(i-13:0/0:0) + Isododecanoyl-CoA => PA(i-13:0/i-12:0) + Coenzyme A; catalyst: 1-Acyl-sn-glycerol-3-phosphate acyltransferase epsilon
4. Cytidine triphosphate + PA(i-13:0/i-12:0) => Pyrophosphate + CDP-DG(i-13:0/i-12:0); catalyst: Phosphatidate cytidylyltransferase 2
5. CDP-DG(i-13:0/i-12:0) + Glycerol 3-phosphate => PGP(i-13:0/i-12:0) + Cytidine monophosphate; catalyst: CDP-diacylglycerol--glycerol-3-phosphate 3-phosphatidyltransferase, mitochondrial

Proteins:
Glycerol-3-phosphate dehydrogenase [NAD(+)], cytoplasmic (Gpd1, P13707); Glycerol-3-phosphate dehydrogenase [NAD(+)], cytoplasmic (Gpd1, Q5DTS5); 1-Acyl-sn-glycerol-3-phosphate acyltransferase epsilon (Agpat5, Q9D1E8); 1-acyl-sn-glycerol-3-phosphate acyltransferase epsilon (Agpat5, Q8CGN6); Phosphatidate cytidylyltransferase 2 (Cds2, Q99L43); Phosphatidate cytidylyltransferase 2 (Cds2, Q6NSU1); CDP-diacylglycerol--glycerol-3-phosphate 3-phosphatidyltransferase, mitochondrial (Pgs1, Q8BHF7); CDP-diacylglycerol--glycerol-3-phosphate 3-phosphatidyltransferase, mitochondrial (Pgs1, Q8R4R7); Phosphatidylglycerophosphatase and protein-tyrosine phosphatase 1 (Ptpmt1, Q66GT5); Phosphatidylglycerophosphatase and protein-tyrosine phosphatase 1 (Ptpmt1, Q9D622); Glycerol-3-phosphate acyltransferase; Cardiolipin synthase

Genes in the diagram:
Gpam, Crls1

Metabolites:
CDP-DG(i-13:0/i-12:0); CDP-DG(i-16:0/a-21:0); Coenzyme A; Cytidine monophosphate; Cytidine triphosphate; Dihydroxyacetone phosphate; Glycerol 3-phosphate; Hydrogen Ion; Isododecanoyl-CoA; Isotridecanoyl-CoA; LysoPA(i-13:0/0:0); NAD; NADH; PA(i-13:0/i-12:0); PG(16:0/16:0); PGP(i-13:0/i-12:0); Phosphate; Pyrophosphate; Water

References:
PMID 3027100, PMID 3755721, PMID 3015943, PMID 1721057, PMID 16682971, PMID 16141072